Rhodosporidium toruloides-GEM_v1.3.0 (SysBioChalmers/MESBcourse): Citrate cycle (TCA cycle)
Organism: Rhodotorula toruloides NP11
58 reactions and 33 genes.
The model file names no subsystems; reactions are grouped by the subsystem or pathway that their identifiers have in BiGG, VMH, KEGG or MetaCyc, so a group may be only a fragment of its pathway.

1. glycine cleavage system (r_0501), EC 1.4.4.2, 1.8.1.4, 2.1.2.10
   0.0162134 prot_M7WR40 [cytoplasm] + 0.0361142 prot_M7X0P4 [cytoplasm] + 0.00540941 prot_M7X413 [cytoplasm] + 0.0141185 prot_M7XCY6 [cytoplasm] + L-glycine [mitochondrion] + NAD [mitochondrion] + THF [mitochondrion] -> 5,10-methylenetetrahydrofolate [mitochondrion] + ammonium [mitochondrion] + CO2 [mitochondrion] + NADH [mitochondrion]
   Genes: RHTO_02808 and RHTO_01709 and RHTO_07893 and RHTO_06925
   Note: Included by getModelFromHomology

2. isocitrate dehydrogenase (NADP+), peroxisomal (r_0661), EC 1.1.1.42
   0.0626558 prot_M7WN97 [cytoplasm] + isocitrate [peroxisome] + NADP(+) [peroxisome] -> 2-oxoglutarate [peroxisome] + CO2 [peroxisome] + NADPH [peroxisome]
   Genes: RHTO_04315
   Note: Included by getModelFromHomology

3. pyruvate carboxylase (r_0958_EXP_1), EC 6.4.1.1
   0.618935 prot_M7XNE0 + ATP + bicarbonate + pyruvate -> ADP + H+ + oxaloacetate + phosphate  (cytoplasm)
   Genes: RHTO_01350
   Note: Included by getModelFromHomology

4. malate dehydrogenase, cytoplasmic (reversible) (r_0714_REV), EC 1.1.1.37
   7.9571e-05 prot_M7WQ86 + H+ + NADH + oxaloacetate -> (S)-malate + NAD  (cytoplasm)
   Genes: RHTO_03745
   Note: Included by getModelFromHomology

5. fumarase, cytoplasmic (reversible) (r_0452_REV), EC 4.2.1.2
   0.0321335 prot_M7XEU6 + (S)-malate -> fumarate + H2O  (cytoplasm)
   Genes: RHTO_05746
   Note: Included by getModelFromHomology

6. fumarase, cytoplasmic (r_0452), EC 4.2.1.2
   0.0128534 prot_M7XEU6 + fumarate + H2O -> (S)-malate  (cytoplasm)
   Genes: RHTO_05746
   Note: Included by getModelFromHomology

7. malate dehydrogenase, cytoplasmic (r_0714), EC 1.1.1.37
   0.00848013 prot_M7WQ86 + (S)-malate + NAD -> H+ + NADH + oxaloacetate  (cytoplasm)
   Genes: RHTO_03745
   Note: Included by getModelFromHomology

8. phosphoenolpyruvate carboxykinase (r_0884), EC 4.1.1.49
   0.451681 prot_M7XSC4 + ATP + oxaloacetate -> ADP + CO2 + phosphoenolpyruvate  (cytoplasm)
   Genes: RHTO_07480
   Note: Included by getModelFromHomology

9. pyruvate carboxylase (r_0958_EXP_2), EC 6.4.1.1
   0.377384 prot_M7WMD7 + ATP + bicarbonate + pyruvate -> ADP + H+ + oxaloacetate + phosphate  (cytoplasm)
   Genes: RHTO_01732
   Note: Included by getModelFromHomology

10. pyruvate carboxylase (r_0958_EXP_3), EC 6.4.1.1
   0.603972 prot_M7WS17 + ATP + bicarbonate + pyruvate -> ADP + H+ + oxaloacetate + phosphate  (cytoplasm)
   Genes: RHTO_02628
   Note: Included by getModelFromHomology

11. pyruvate dehydrogenase (r_0961), EC 1.2.4.1, 1.8.1.4, 2.3.1.12
   0.035072 prot_M7WIG9 [cytoplasm] + 0.0299914 prot_M7WR40 [cytoplasm] + 0.0272148 prot_M7WTI0 [cytoplasm] + 0.024549 prot_M7WZJ7 [cytoplasm] + 0.0188037 prot_M7XMA7 [cytoplasm] + CoA [mitochondrion] + NAD [mitochondrion] + pyruvate [mitochondrion] -> acetyl-CoA [mitochondrion] + CO2 [mitochondrion] + NADH [mitochondrion]
   Genes: RHTO_07250 and RHTO_01852 and RHTO_07893 and RHTO_01754 and RHTO_03543
   Note: Included by getModelFromHomology

12. citrate synthase (r_0300), EC 2.3.3.1
   0.0835346 prot_M7XE29 [cytoplasm] + acetyl-CoA [mitochondrion] + H2O [mitochondrion] + oxaloacetate [mitochondrion] -> citrate [mitochondrion] + CoA [mitochondrion] + H+ [mitochondrion]
   Genes: RHTO_06406
   Note: Manual curation

13. citrate to cis-aconitate(3-) (r_0302_EXP_1), EC 4.2.1.3
   1.06524 prot_M7X6X3 [cytoplasm] + citrate [mitochondrion] -> cis-aconitate [mitochondrion] + H2O [mitochondrion]
   Genes: RHTO_00539
   Note: Included by getModelFromHomology

14. cis-aconitate(3-) to isocitrate (r_0280_EXP_1), EC 4.2.1.3
   0.0862103 prot_M7X6X3 [cytoplasm] + cis-aconitate [mitochondrion] + H2O [mitochondrion] -> isocitrate [mitochondrion]
   Genes: RHTO_00539
   Note: Included by getModelFromHomology

15. cis-aconitate(3-) to isocitrate (reversible) (r_0280_REV_EXP_1), EC 4.2.1.3
   2.82467 prot_M7X6X3 [cytoplasm] + isocitrate [mitochondrion] -> cis-aconitate [mitochondrion] + H2O [mitochondrion]
   Genes: RHTO_00539
   Note: Included by getModelFromHomology

16. cis-aconitate(3-) to isocitrate (r_0280_EXP_2), EC 4.2.1.3
   0.174796 prot_M7WQ73 [cytoplasm] + cis-aconitate [mitochondrion] + H2O [mitochondrion] -> isocitrate [mitochondrion]
   Genes: RHTO_08030
   Note: Included by getModelFromHomology

17. cis-aconitate(3-) to isocitrate (reversible) (r_0280_REV_EXP_2), EC 4.2.1.3
   3.8044 prot_M7WQ73 [cytoplasm] + isocitrate [mitochondrion] -> cis-aconitate [mitochondrion] + H2O [mitochondrion]
   Genes: RHTO_08030
   Note: Included by getModelFromHomology

18. citrate to cis-aconitate(3-) (reversible) (r_0302_REV_EXP_1), EC 4.2.1.3
   0.0862103 prot_M7X6X3 [cytoplasm] + cis-aconitate [mitochondrion] + H2O [mitochondrion] -> citrate [mitochondrion]
   Genes: RHTO_00539
   Note: Included by getModelFromHomology

19. citrate to cis-aconitate(3-) (r_0302_EXP_2), EC 4.2.1.3
   2.03659 prot_M7WQ73 [cytoplasm] + citrate [mitochondrion] -> cis-aconitate [mitochondrion] + H2O [mitochondrion]
   Genes: RHTO_08030
   Note: Included by getModelFromHomology

20. citrate to cis-aconitate(3-) (reversible) (r_0302_REV_EXP_2), EC 4.2.1.3
   0.174796 prot_M7WQ73 [cytoplasm] + cis-aconitate [mitochondrion] + H2O [mitochondrion] -> citrate [mitochondrion]
   Genes: RHTO_08030
   Note: Included by getModelFromHomology

21. isocitrate dehydrogenase (NAD+) (r_0658_EXP_1), EC 1.1.1.41
   0.376139 prot_M7XE28 [cytoplasm] + isocitrate [mitochondrion] + NAD [mitochondrion] -> 2-oxoglutarate [mitochondrion] + CO2 [mitochondrion] + NADH [mitochondrion]
   Genes: RHTO_01289
   Note: Manual curation

22. oxoglutarate dehydrogenase (lipoamide) (r_0832), EC 1.2.4.2, 1.8.1.4, 2.3.1.61
   0.0218152 prot_M7WKF8 [cytoplasm] + 0.0224589 prot_M7WR40 [cytoplasm] + 0.0490502 prot_M7XGI7 [cytoplasm] + 2-oxoglutarate [mitochondrion] + H+ [mitochondrion] + lipoamide [mitochondrion] -> CO2 [mitochondrion] + S(8)-succinyldihydrolipoamide [mitochondrion]
   Genes: RHTO_02312 and RHTO_07893 and RHTO_07860
   Note: Included by getModelFromHomology

23. oxoglutarate dehydrogenase (dihydrolipoamide S-succinyltransferase) (r_0831), EC 1.2.4.2, 1.8.1.4, 2.3.1.61
   0.153208 prot_M7WKF8 [cytoplasm] + 0.157729 prot_M7WR40 [cytoplasm] + 0.344479 prot_M7XGI7 [cytoplasm] + CoA [mitochondrion] + S(8)-succinyldihydrolipoamide [mitochondrion] -> dihydrolipoamide [mitochondrion] + succinyl-CoA [mitochondrion]
   Genes: RHTO_02312 and RHTO_07893 and RHTO_07860
   Note: Included by getModelFromHomology

24. glycine-cleavage complex (lipoamide) (r_0505_EXP_1), EC 1.2.4.2, 1.4.4.2, 1.8.1.4, 2.1.2.10, 2.3.1.61
   0.0157487 prot_M7WKF8 [cytoplasm] + 0.0331856 prot_M7WPA9 [cytoplasm] + 0.0162134 prot_M7WR40 [cytoplasm] + dihydrolipoamide [mitochondrion] + NAD [mitochondrion] -> H+ [mitochondrion] + lipoamide [mitochondrion] + NADH [mitochondrion]
   Genes: RHTO_02312 and RHTO_07893 and RHTO_04225
   Note: Included by getModelFromHomology

25. glycine-cleavage complex (lipoamide) (r_0504), EC 1.4.4.2, 1.8.1.4, 2.1.2.10
   0.0224589 prot_M7WR40 [cytoplasm] + 0.0500257 prot_M7X0P4 [cytoplasm] + 0.00749315 prot_M7X413 [cytoplasm] + 0.019557 prot_M7XCY6 [cytoplasm] + H+ [mitochondrion] + L-glycine [mitochondrion] + lipoamide [mitochondrion] -> CO2 [mitochondrion] + S(8)-aminomethyldihydrolipoamide [mitochondrion]
   Genes: RHTO_02808 and RHTO_01709 and RHTO_07893 and RHTO_06925
   Note: Included by getModelFromHomology

26. glycine-cleavage system (lipoamide) (r_0509), EC 1.4.4.2, 1.8.1.4, 2.1.2.10
   0.0162134 prot_M7WR40 [cytoplasm] + 0.0361142 prot_M7X0P4 [cytoplasm] + 0.00540941 prot_M7X413 [cytoplasm] + 0.0141185 prot_M7XCY6 [cytoplasm] + S(8)-aminomethyldihydrolipoamide [mitochondrion] + THF [mitochondrion] -> 5,10-methylenetetrahydrofolate [mitochondrion] + ammonium [mitochondrion] + dihydrolipoamide [mitochondrion]
   Genes: RHTO_02808 and RHTO_01709 and RHTO_07893 and RHTO_06925
   Note: Included by getModelFromHomology

27. glycine-cleavage complex (lipoamide) (r_0505_EXP_2), EC 1.2.4.2, 1.4.4.2, 1.8.1.4, 2.1.2.10, 2.3.1.61
   0.0157487 prot_M7WKF8 [cytoplasm] + 0.0162134 prot_M7WR40 [cytoplasm] + 0.03541 prot_M7XGI7 [cytoplasm] + dihydrolipoamide [mitochondrion] + NAD [mitochondrion] -> H+ [mitochondrion] + lipoamide [mitochondrion] + NADH [mitochondrion]
   Genes: RHTO_02312 and RHTO_07893 and RHTO_07860
   Note: Included by getModelFromHomology

28. glycine-cleavage complex (lipoamide) (r_0505_EXP_3), EC 1.2.4.2, 1.4.4.2, 1.8.1.4, 2.1.2.10, 2.3.1.61
   0.0162134 prot_M7WR40 [cytoplasm] + 0.0361142 prot_M7X0P4 [cytoplasm] + 0.00540941 prot_M7X413 [cytoplasm] + 0.0141185 prot_M7XCY6 [cytoplasm] + dihydrolipoamide [mitochondrion] + NAD [mitochondrion] -> H+ [mitochondrion] + lipoamide [mitochondrion] + NADH [mitochondrion]
   Genes: RHTO_02808 and RHTO_01709 and RHTO_07893 and RHTO_06925
   Note: Included by getModelFromHomology

29. glycine-cleavage complex (lipoamide) (r_0505_EXP_4), EC 1.2.4.2, 1.4.4.2, 1.8.1.4, 2.1.2.10, 2.3.1.61
   23.2419 prot_M7XGI7 [cytoplasm] + dihydrolipoamide [mitochondrion] + NAD [mitochondrion] -> H+ [mitochondrion] + lipoamide [mitochondrion] + NADH [mitochondrion]
   Genes: RHTO_07860
   Note: Included by getModelFromHomology

30. succinate-CoA ligase (ADP-forming) (r_1022), EC 6.2.1.5
   0.0624737 prot_M7WM30 [cytoplasm] + 0.0486235 prot_M7WVW2 [cytoplasm] + ADP [mitochondrion] + phosphate [mitochondrion] + succinyl-CoA [mitochondrion] -> ATP [mitochondrion] + CoA [mitochondrion] + succinate [mitochondrion]
   Genes: RHTO_05264 and RHTO_01205
   Note: Included by getModelFromHomology

31. succinate dehydrogenase (ubiquinone-6) (r_1021), EC 1.3.5.1
   0.0747372 prot_M7X560 [cytoplasm] + 0.0198771 prot_M7X6W8 [cytoplasm] + 0.018735 prot_M7XF32 [cytoplasm] + 0.0318269 prot_M7XJJ4 [cytoplasm] + succinate [mitochondrion] + ubiquinone-6 [mitochondrion] -> fumarate [mitochondrion] + ubiquinol-6 [mitochondrion]
   Genes: RHTO_00723 and RHTO_05714 and RHTO_00534 and RHTO_06068
   Note: Included by getModelFromHomology

32. fumarase (r_0451), EC 4.2.1.2
   0.0128534 prot_M7XEU6 [cytoplasm] + fumarate [mitochondrion] + H2O [mitochondrion] -> (S)-malate [mitochondrion]
   Genes: RHTO_05746
   Note: Included by getModelFromHomology

33. fumarase (reversible) (r_0451_REV), EC 4.2.1.2
   0.0321335 prot_M7XEU6 [cytoplasm] + (S)-malate [mitochondrion] -> fumarate [mitochondrion] + H2O [mitochondrion]
   Genes: RHTO_05746
   Note: Included by getModelFromHomology

34. succinate dehydrogenase (ubiquinone-6) (reversible) (r_1021_REV), EC 1.3.5.1
   0.244116 prot_M7X560 [cytoplasm] + 0.0649253 prot_M7X6W8 [cytoplasm] + 0.0611949 prot_M7XF32 [cytoplasm] + 0.103957 prot_M7XJJ4 [cytoplasm] + fumarate [mitochondrion] + ubiquinol-6 [mitochondrion] -> succinate [mitochondrion] + ubiquinone-6 [mitochondrion]
   Genes: RHTO_00723 and RHTO_05714 and RHTO_00534 and RHTO_06068
   Note: Included by getModelFromHomology

35. malate dehydrogenase (r_0713), EC 1.1.1.37
   0.0086671 prot_M7XHF8 [cytoplasm] + (S)-malate [mitochondrion] + NAD [mitochondrion] -> H+ [mitochondrion] + NADH [mitochondrion] + oxaloacetate [mitochondrion]
   Genes: RHTO_04363
   Note: Included by getModelFromHomology

36. 2-methylcitrate synthase (r_0028), EC 2.3.3.1
   0.0365968 prot_M7WJZ1 [cytoplasm] + H2O [mitochondrion] + oxaloacetate [mitochondrion] + propionyl-CoA [mitochondrion] -> 2-methylcitrate [mitochondrion] + CoA [mitochondrion] + H+ [mitochondrion]
   Genes: RHTO_06409
   Note: Included by getModelFromHomology

37. malate dehydrogenase (reversible) (r_0713_REV), EC 1.1.1.37
   8.13254e-05 prot_M7XHF8 [cytoplasm] + H+ [mitochondrion] + NADH [mitochondrion] + oxaloacetate [mitochondrion] -> (S)-malate [mitochondrion] + NAD [mitochondrion]
   Genes: RHTO_04363
   Note: Included by getModelFromHomology

38. isocitrate dehydrogenase (NAD+) (r_0658_EXP_2), EC 1.1.1.41
   0.372296 prot_M7WW42 [cytoplasm] + isocitrate [mitochondrion] + NAD [mitochondrion] -> 2-oxoglutarate [mitochondrion] + CO2 [mitochondrion] + NADH [mitochondrion]
   Genes: RHTO_01290
   Note: Manual curation

39. isocitrate dehydrogenase (r_2131), EC 1.1.1.42
   0.0626558 prot_M7WN97 [cytoplasm] + isocitrate [mitochondrion] + NADP(+) [mitochondrion] -> 2-oxoglutarate [mitochondrion] + CO2 [mitochondrion] + NADPH [mitochondrion]
   Genes: RHTO_04315
   Note: Included by getModelFromHomology

40. tetrahydrofolate aminomethyltransferase (r_1030), EC 1.4.4.2, 1.8.1.4, 2.1.2.10
   0.0162134 prot_M7WR40 [cytoplasm] + 0.0361142 prot_M7X0P4 [cytoplasm] + 0.00540941 prot_M7X413 [cytoplasm] + 0.0141185 prot_M7XCY6 [cytoplasm] + 5,10-methenyl-THF [mitochondrion] + H2O [mitochondrion] -> 5-formyltetrahydrofolic acid [mitochondrion] + H+ [mitochondrion]
   Genes: RHTO_02808 and RHTO_01709 and RHTO_07893 and RHTO_06925
   Note: Included by getModelFromHomology

41. citrate synthase, peroxisomal (r_0301), EC 2.3.3.16
   0.0571569 prot_M7WZV2 [cytoplasm] + acetyl-CoA [peroxisome] + H2O [peroxisome] + oxaloacetate [peroxisome] -> citrate [peroxisome] + CoA [peroxisome] + H+ [peroxisome]
   Genes: RHTO_07345
   Note: Manual curation

42. citrate to cis-aconitate(3-), cytoplasmic (r_0303_EXP_1), EC 4.2.1.3
   1.06524 prot_M7X6X3 + citrate -> cis-aconitate + H2O  (cytoplasm)
   Genes: RHTO_00539
   Note: Included by getModelFromHomology

43. citrate to cis-aconitate(3-), cytoplasmic (reversible) (r_0303_REV_EXP_1), EC 4.2.1.3
   0.0862103 prot_M7X6X3 + cis-aconitate + H2O -> citrate  (cytoplasm)
   Genes: RHTO_00539
   Note: Included by getModelFromHomology

44. citrate to cis-aconitate(3-), cytoplasmic (r_0303_EXP_2), EC 4.2.1.3
   2.03659 prot_M7WQ73 + citrate -> cis-aconitate + H2O  (cytoplasm)
   Genes: RHTO_08030
   Note: Included by getModelFromHomology

45. citrate to cis-aconitate(3-), cytoplasmic (reversible) (r_0303_REV_EXP_2), EC 4.2.1.3
   0.174796 prot_M7WQ73 + cis-aconitate + H2O -> citrate  (cytoplasm)
   Genes: RHTO_08030
   Note: Included by getModelFromHomology

46. ATP-citrate lyase (y200003), EC 2.3.3.8
   0.193052 prot_M7WHC9 + ATP + citrate + CoA -> acetyl-CoA + ADP + oxaloacetate + phosphate  (cytoplasm)
   Genes: RHTO_03915 and RHTO_03915
   Note: Included by getModelFromHomology

47. cis-aconitate(3-) to isocitrate (r_2305_EXP_1), EC 4.2.1.3
   0.0862103 prot_M7X6X3 + cis-aconitate + H2O -> isocitrate  (cytoplasm)
   Genes: RHTO_00539
   Note: Included by getModelFromHomology

48. isocitrate dehydrogenase (NADP) (r_0659), EC 1.1.1.42
   0.0626558 prot_M7WN97 + isocitrate + NADP(+) -> 2-oxoglutarate + CO2 + NADPH  (cytoplasm)
   Genes: RHTO_04315
   Note: Included by getModelFromHomology

49. cis-aconitate(3-) to isocitrate (reversible) (r_2305_REV_EXP_1), EC 4.2.1.3
   2.82467 prot_M7X6X3 + isocitrate -> cis-aconitate + H2O  (cytoplasm)
   Genes: RHTO_00539
   Note: Included by getModelFromHomology

50. cis-aconitate(3-) to isocitrate (r_2305_EXP_2), EC 4.2.1.3
   0.174796 prot_M7WQ73 + cis-aconitate + H2O -> isocitrate  (cytoplasm)
   Genes: RHTO_08030
   Note: Included by getModelFromHomology

51. cis-aconitate(3-) to isocitrate (reversible) (r_2305_REV_EXP_2), EC 4.2.1.3
   3.8044 prot_M7WQ73 + isocitrate -> cis-aconitate + H2O  (cytoplasm)
   Genes: RHTO_08030
   Note: Included by getModelFromHomology

52. glycine-cleavage complex (lipoylprotein) (r_0506), EC 1.4.4.2, 1.8.1.4, 2.1.2.10
   0.0162134 prot_M7WR40 [cytoplasm] + 0.0361142 prot_M7X0P4 [cytoplasm] + 0.00540941 prot_M7X413 [cytoplasm] + 0.0141185 prot_M7XCY6 [cytoplasm] + H+ [mitochondrion] + L-glycine [mitochondrion] + lipoylprotein [mitochondrion] -> CO2 [mitochondrion] + S(8)-aminomethyldihydrolipoylprotein [mitochondrion]
   Genes: RHTO_02808 and RHTO_01709 and RHTO_07893 and RHTO_06925
   Note: Included by getModelFromHomology

53. glycine-cleavage complex (lipoylprotein) (r_0507), EC 1.4.4.2, 1.8.1.4, 2.1.2.10
   0.0162134 prot_M7WR40 [cytoplasm] + 0.0361142 prot_M7X0P4 [cytoplasm] + 0.00540941 prot_M7X413 [cytoplasm] + 0.0141185 prot_M7XCY6 [cytoplasm] + S(8)-aminomethyldihydrolipoylprotein [mitochondrion] + THF [mitochondrion] -> 5,10-methylenetetrahydrofolate [mitochondrion] + ammonium [mitochondrion] + dihydrolipoylprotein [mitochondrion]
   Genes: RHTO_02808 and RHTO_01709 and RHTO_07893 and RHTO_06925
   Note: Included by getModelFromHomology

54. glycine-cleavage complex (lipoylprotein) (r_0508), EC 1.4.4.2, 1.8.1.4, 2.1.2.10
   0.0162134 prot_M7WR40 [cytoplasm] + 0.0361142 prot_M7X0P4 [cytoplasm] + 0.00540941 prot_M7X413 [cytoplasm] + 0.0141185 prot_M7XCY6 [cytoplasm] + dihydrolipoylprotein [mitochondrion] + NAD [mitochondrion] -> H+ [mitochondrion] + lipoylprotein [mitochondrion] + NADH [mitochondrion]
   Genes: RHTO_02808 and RHTO_01709 and RHTO_07893 and RHTO_06925
   Note: Included by getModelFromHomology

55. itaconate-CoA ligase (ADP-forming) (r_0668), EC 6.2.1.5
   0.213558 prot_M7WM30 [cytoplasm] + 0.166213 prot_M7WVW2 [cytoplasm] + ATP [mitochondrion] + CoA [mitochondrion] + itaconate [mitochondrion] -> ADP [mitochondrion] + itaconyl-CoA [mitochondrion] + phosphate [mitochondrion]
   Genes: RHTO_05264 and RHTO_01205
   Note: Included by getModelFromHomology

56. itaconate-CoA ligase (ADP-forming) (reversible) (r_0668_REV), EC 6.2.1.5
   0.570783 prot_M7WM30 [cytoplasm] + 0.444242 prot_M7WVW2 [cytoplasm] + ADP [mitochondrion] + itaconyl-CoA [mitochondrion] + phosphate [mitochondrion] -> ATP [mitochondrion] + CoA [mitochondrion] + itaconate [mitochondrion]
   Genes: RHTO_05264 and RHTO_01205
   Note: Included by getModelFromHomology

57. malate dehydrogenase, peroxisomal (r_0715), EC 1.1.1.37
   0.00848013 prot_M7WQ86 [cytoplasm] + (S)-malate [peroxisome] + NAD [peroxisome] -> H+ [peroxisome] + NADH [peroxisome] + oxaloacetate [peroxisome]
   Genes: RHTO_03745
   Note: Included by getModelFromHomology

58. malate dehydrogenase, peroxisomal (reversible) (r_0715_REV), EC 1.1.1.37
   7.9571e-05 prot_M7WQ86 [cytoplasm] + H+ [peroxisome] + NADH [peroxisome] + oxaloacetate [peroxisome] -> (S)-malate [peroxisome] + NAD [peroxisome]
   Genes: RHTO_03745
   Note: Included by getModelFromHomology

Genes: RHTO_06409, RHTO_00539, RHTO_08030, RHTO_06406, RHTO_07345, RHTO_05746, RHTO_02808, RHTO_01709, RHTO_07893, RHTO_06925, RHTO_02312, RHTO_04225, RHTO_07860, RHTO_01289, RHTO_01290, RHTO_04315, RHTO_05264, RHTO_01205, RHTO_04363, RHTO_03745, RHTO_07480, RHTO_01350, RHTO_01732, RHTO_02628, RHTO_07250, RHTO_01852, RHTO_01754, RHTO_03543, RHTO_00723, RHTO_05714, RHTO_00534, RHTO_06068, RHTO_03915